D-Glutamine and D-glutamate metabolism in Lactobacillus ruminis (strain ATCC 27782 / RF3)
Subsystem of Path2Models BMID000000142000, a genome-scale metabolic model of Lactobacillus ruminis (strain ATCC 27782 / RF3). It holds 6 reactions and 17 genes.
The model assigns no subsystems; reactions are grouped by the KEGG pathway of their KEGG reaction, so a group may be only a fragment of its pathway. Arrows are two-way because the pipeline did not curate directions.

- H(+) + ADP + phosphate + UDP-N-acetylmuramoyl-L-alanyl-D-glutamate(4-) <=> UDP-N-acetylmuramoyl-L-alaninate(3-) + ATP + D-glutamate in the intracellular. UDP-N-acetylmuramoyl-L-alanine:D-glutamate ligase(ADP-forming) (EC 6.3.2.9), encoded by murD [LRC_12950] or MetaCyc_GJVX_1346_MONOMER. KEGG R02783.
- L-glutamate <=> D-glutamate in the intracellular. glutamate racemase (EC 5.1.1.3), encoded by murI [LRC_09390] or MetaCyc_GJVX_988_MONOMER. KEGG R00260.
- H(+) + UDP-N-acetylmuramoyl-L-alaninate(3-) + ADP + phosphate <=> ATP + L-alanine zwitterion + UDP-N-acetyl-alpha-D-muramate in the intracellular. UDP-N-acetylmuramate:L-alanine ligase (ADP-forming) (EC 6.3.2.8), encoded by murC [LRC_10940] or MetaCyc_GJVX_1144_MONOMER. KEGG R03193.
- H2O + L-glutamine zwitterion <=> NH4(+) + L-glutamate in the intracellular. L-Glutamine amidohydrolase (EC 1.4.1.13, 1.4.7.1, 3.5.1.2, 3.5.1.38, 4.3.3.6, 6.3.5.4, 6.3.5.5), encoded by glnA [LRC_12290] or MetaCyc_GJVX_452_MONOMER or MetaCyc_GJVX_453_MONOMER or MetaCyc_GJVX_976_MONOMER or MetaCyc_GJVX_977_MONOMER or MetaCyc_GJVX_1355_MONOMER or MetaCyc_GJVX_1532_MONOMER. KEGG R00256.
- H2O + NADP(+) + L-glutamate <=> H(+) + NH4(+) + 2-oxoglutarate + NADPH in the intracellular. L-Glutamate:NADP+ oxidoreductase (deaminating) (EC 1.4.1.13, 1.4.1.2, 1.4.1.3, 1.4.1.4), encoded by gdhA [LRC_16310] or gltB [LRC_04200] or LRC_RS02275 [LRC_04210] or MetaCyc_GJVX_1705_MONOMER or MetaCyc_GJVX_452_MONOMER or MetaCyc_GJVX_453_MONOMER. KEGG R00248.
- H2O + NAD(+) + L-glutamate <=> H(+) + NADH(2-) + NH4(+) + 2-oxoglutarate in the intracellular. L-glutamate:NAD+ oxidoreductase (deaminating) (EC 1.4.1.2, 1.4.1.3, 1.4.1.4), encoded by gdhA [LRC_16310] or gltB [LRC_04200] or LRC_RS02275 [LRC_04210]. KEGG R00243.